1033736.3 (emmamglass/ProbioticsAndWomensHealth): genome-scale metabolic model of Brevibacterium senegalense
File 1033736.3.sbml in the GitHub repository emmamglass/ProbioticsAndWomensHealth.

The model has 1282 reactions, 1395 metabolites and 1110 genes. Metabolites by compartment: cytosol 1350, extracellular 45.
The model file names no subsystems; reactions are grouped by the subsystem or pathway that their identifiers have in BiGG, VMH, KEGG or MetaCyc, so a group may be only a fragment of its pathway.

Subsystems (reactions, genes):
- Reactions with no subsystem: 102, 128
- Purine metabolism: 82, 104
- Pyrimidine metabolism: 74, 61
- Exchange and demand reactions: 46, 0
- Fatty acid biosynthesis: 41, 44
- Transport: 38, 0
- Glycine, serine and threonine metabolism: 34, 51
- Arginine and proline metabolism: 29, 41
- Metabolism of xenobiotics by cytochrome P450: 29, 13
- Glycolysis / Gluconeogenesis: 28, 57
- Cysteine and methionine metabolism: 26, 31
- Ubiquinone and other terpenoid-quinone biosynthesis: 22, 29
- Valine, leucine and isoleucine degradation: 21, 48
- Porphyrin and chlorophyll metabolism: 20, 29
- Phenylalanine metabolism: 20, 50
- Alanine, aspartate and glutamate metabolism: 20, 34
- Fatty acid elongation: 19, 20
- Benzoate degradation: 18, 27
- Phenylalanine, tyrosine and tryptophan biosynthesis: 17, 20
- Valine, leucine and isoleucine biosynthesis: 17, 14
- Terpenoid backbone biosynthesis: 17, 15
- Amino sugar and nucleotide sugar metabolism: 16, 14
- Tryptophan metabolism: 16, 17
- Nicotinate and nicotinamide metabolism: 15, 19
- Pyruvate metabolism: 13, 31
- Folate biosynthesis: 13, 18
- Pantothenate and CoA biosynthesis: 13, 19
- Steroid hormone biosynthesis: 13, 3
- Citrate cycle (TCA cycle): 12, 17
- Lysine biosynthesis: 12, 26
- Pentose phosphate pathway: 12, 15
- Vitamin B6 metabolism: 12, 8
- Glyoxylate and dicarboxylate metabolism: 12, 27
- Starch and sucrose metabolism: 11, 17
- Glycerophospholipid metabolism: 11, 20
- Histidine metabolism: 11, 18
- Fructose and mannose metabolism: 11, 16
- Chlorocyclohexane and chlorobenzene degradation: 11, 6
- Fatty Acid Degradation: 10, 60
- Thiamine metabolism: 10, 12
- Drug metabolism - other enzymes: 10, 14
- Glutathione metabolism: 9, 15
- Riboflavin metabolism: 9, 10
- One carbon pool by folate: 9, 14
- Methane metabolism: 9, 9
- Chloroalkane and chloroalkene degradation: 9, 21
- beta-Alanine metabolism: 8, 37
- Selenocompound metabolism: 8, 30
- Limonene and pinene degradation: 8, 21
- Glycerolipid metabolism: 8, 15
- Xylene degradation: 8, 4
- Butanoate metabolism: 8, 8
- Peptidoglycan biosynthesis: 8, 8
- Propanoate metabolism: 8, 13
- Aminobenzoate degradation: 7, 10
- Fluorobenzoate degradation: 7, 3
- Streptomycin biosynthesis: 7, 9
- Tyrosine metabolism: 7, 14
- Geraniol degradation: 6, 16
- Biosynthesis of type II polyketide products: 6, 5
- alpha-Linolenic acid metabolism: 6, 4
- Pentose and glucuronate interconversions: 6, 12
- Nitrogen metabolism: 6, 12
- Glucosinolate biosynthesis: 6, 1
- Cyanoamino acid metabolism: 5, 6
- Sulfur metabolism: 5, 11
- Drug metabolism - cytochrome P450: 5, 14
- Styrene degradation: 5, 10
- C5-Branched dibasic acid metabolism: 5, 15
- Biotin metabolism: 5, 5
- Caprolactam degradation: 4, 7
- Synthesis and degradation of ketone bodies: 4, 9
- Carotenoid biosynthesis: 4, 4
- D-Glutamine and D-glutamate metabolism: 4, 6
- Steroid degradation: 4, 5
- Arachidonic acid metabolism: 4, 1
- fatty acid beta-oxidation II (peroxisome): 3, 24
- phytyl diphosphate biosynthesis: 3, 1
- Biosynthesis of unsaturated fatty acids: 3, 15
- Galactose metabolism: 3, 7
- Lipoic acid metabolism: 3, 2
- Nitrotoluene degradation: 3, 3
- Carbon fixation pathways in prokaryotes: 3, 4
- Taurine and hypotaurine metabolism: 2, 4
- Penicillin and cephalosporin biosynthesis: 2, 2
- Phenylpropanoid biosynthesis: 2, 4
- Primary bile acid biosynthesis: 2, 1
- Aminoacyl-tRNA biosynthesis: 2, 5
- Ascorbate and aldarate metabolism: 2, 5
- Naphthalene degradation: 2, 10
- Carbon fixation in photosynthetic organisms: 2, 2
- molybdenum cofactor biosynthesis: 2, 8
- Sphingolipid metabolism: 2, 2
- D-Alanine metabolism: 2, 3
- Inositol phosphate metabolism: 2, 1
- Butirosin and neomycin biosynthesis: 2, 2
- Toluene degradation: 2, 2
- capsaicin biosynthesis: 2, 0
- pyoverdine I biosynthesis: 2, 0
- unsaturated, even numbered fatty acid beta-oxidation: 1, 11
- cyanate degradation: 1, 3
- N-Glycan biosynthesis: 1, 5
- enterobacterial common antigen biosynthesis: 1, 2
- methanol oxidation to carbon dioxide: 1, 2
- Lysine degradation: 1, 2
- nylon-6 oligomer degradation: 1, 1
- gallate degradation II: 1, 1
- acetyl-CoA fermentation to butanoate II: 1, 2
- pyruvate fermentation to acetate and lactate I: 1, 9
- superpathway of cytosolic glycolysis (plants), pyruvate dehydrogenase and TCA cycle: 1, 5
- Retinol metabolism: 1, 10
- Bisphenol degradation: 1, 2
- superpathway of seleno-compound metabolism: 1, 3
- Clavulanic acid biosynthesis: 1, 1
- S-methyl-5'-thioadenosine degradation III: 1, 2
- Puromycin biosynthesis: 1, 1
- Polyketide sugar unit biosynthesis: 1, 1
- beta-alanine biosynthesis II: 1, 6
- Ethylbenzene degradation: 1, 2
- Phosphonate and phosphinate metabolism: 1, 1
- Biosynthesis of ansamycins: 1, 1
- 4-hydroxyphenylacetate degradation: 1, 1
- Lipopolysaccharide biosynthesis: 1, 1
- ribose phosphorylation: 1, 1
- Biosynthesis of type II polyketide backbone: 1, 1
- citrate lyase activation: 1, 1
- Tetracycline biosynthesis: 1, 1
- nitrate reduction I (denitrification): 1, 0
- poly(ribitol phosphate) wall teichoic acid biosynthesis I (B. subtilis): 1, 0
- iron reduction and absorption: 1, 0
- type IV lipoteichoic acid biosynthesis (S. pneumoniae): 1, 0
- L-leucine degradation I: 1, 0
- L-lysine biosynthesis I: 1, 0
- nitrite-dependent anaerobic methane oxidation: 1, 0
- nitrate reduction II (assimilatory): 1, 0
- nitrogen fixation II (flavodoxin): 1, 0
- hydrogen production I: 1, 0

Biomass reaction Biomass Reaction: 0.4 Protein biosynthesis + 0.15 RNA transcription + 0.05 DNA replication + 0.05 Lipid + 0.2 Cell Wall polymer + 0.2 Cofactor Pool + 20 H2O + 20 ATP => Biomass + 20 ADP + 20 Phosphate